Pathway: Tryptophan metabolism - Ralstonia solanacearum CMR15
KEGG pathway rsm00380
Organism: Ralstonia solanacearum CMR15 (Prokaryotes > Bacteria > Betaproteobacteria > Ralstonia)
Projected from a reference pathway through KEGG orthologs, so not all of it need apply to this organism.
Class: Metabolism > Amino acid metabolism

Tryptophan metabolism, tryptophan => kynurenine => 2-aminomuconate (module M00038, partly present)
1. L-Tryptophan => L-Formylkynurenine. L-Tryptophan + Oxygen <=> L-Formylkynurenine (R00678, EC 1.13.11.11). Catalysed by tryptophan 2,3-dioxygenase: CMR15_30139, CMR15_mp10665.
2. L-Formylkynurenine => L-Kynurenine. L-Formylkynurenine + H2O <=> Formate + L-Kynurenine (R01959, EC 3.5.1.9). Catalysed by arylformamidase: CMR15_30137.
3. L-Kynurenine => 3-Hydroxy-L-kynurenine. Reaction R01960. No gene is listed for this step.
4. 3-Hydroxy-L-kynurenine => 3-Hydroxyanthranilate. 3-Hydroxy-L-kynurenine + H2O <=> 3-Hydroxyanthranilate + L-Alanine (R02668, EC 3.7.1.3). Catalysed by kynureninase: CMR15_30138.
5. 3-Hydroxyanthranilate => 2-Amino-3-carboxymuconate semialdehyde. Reaction R02665. No gene is listed for this step.
6. 2-Amino-3-carboxymuconate semialdehyde => 2-Aminomuconate semialdehyde. Reaction R04323. No gene is listed for this step.
7. 2-Aminomuconate semialdehyde => 2-Aminomuconate. 2-Aminomuconate semialdehyde + NAD+ + H2O <=> 2-Aminomuconate + H+ + NADH (R03889, EC 1.2.1.32). Catalysed by aminomuconate-semialdehyde/2-hydroxymuconate-6-semialdehyde dehydrogenase: CMR15_mp10874.

Further reactions
- 3-Hydroxyanthranilate => Cinnavalininate. 2 3-Hydroxyanthranilate + 4 Oxygen <=> Cinnavalininate + 2 Superoxide + 2 Hydrogen peroxide + 2 H+ (R02670, EC 1.11.1.21, 1.11.1.6). Catalysed by catalase: katB (CMR15_mp30228); catalase-peroxidase: katG (CMR15_30123).
- Indole-3-acetaldehyde => Indole-3-acetate. Indole-3-acetaldehyde + NAD+ + H2O <=> Indole-3-acetate + NADH + H+ (R02678, EC 1.2.1.3). Catalysed by aldehyde dehydrogenase (NAD+): CMR15_11027, CMR15_20665, betB (CMR15_mp20125).
- 3-Indoleacetonitrile => Indole-3-acetate. 3-Indoleacetonitrile + 2 H2O <=> Indole-3-acetate + Ammonia (R03093, EC 3.5.5.1). Catalysed by nitrilase: CMR15_11830.
- L-Formylkynurenine => Formylanthranilate. L-Formylkynurenine + H2O <=> Formylanthranilate + L-Alanine (R03936, EC 3.7.1.3). Catalysed by kynureninase: CMR15_30138.
- Formylanthranilate => Anthranilate. Formylanthranilate + H2O <=> Formate + Anthranilate (R00988, EC 3.5.1.9). Catalysed by arylformamidase: CMR15_30137.
- L-Kynurenine => Anthranilate. L-Kynurenine + H2O <=> Anthranilate + L-Alanine (R00987, EC 3.7.1.3). Catalysed by kynureninase: CMR15_30138.
- 2-Oxoadipate => Glutaryl-CoA. 2-Oxoadipate + CoA + NAD+ <=> Glutaryl-CoA + CO2 + NADH + H+ (R01933, EC 1.2.1.-). Catalysed by dihydrolipoyl dehydrogenase: pdhL (CMR15_11601), lpdA (CMR15_20477); 2-oxoglutarate dehydrogenase E2 component (dihydrolipoamide succinyltransferase): sucB (CMR15_20476).
- Glutaryl-CoA => Crotonoyl-CoA. Glutaryl-CoA + Electron-transferring flavoprotein <=> Crotonoyl-CoA + Reduced electron-transferring flavoprotein + CO2 (R02488, EC 1.3.8.6). Catalysed by glutaryl-CoA dehydrogenase: CMR15_30141.
- Crotonoyl-CoA => (S)-3-Hydroxybutanoyl-CoA. (S)-3-Hydroxybutanoyl-CoA <=> Crotonoyl-CoA + H2O (R03026, EC 4.2.1.17). Catalysed by enoyl-CoA hydratase: paaF (CMR15_10542).
- Acetoacetyl-CoA => Acetyl-CoA. 2 Acetyl-CoA <=> CoA + Acetoacetyl-CoA (R00238, EC 2.3.1.9). Catalysed by acetyl-CoA C-acetyltransferase: phaA (CMR15_11635), CMR15_30671.
- 5-Hydroxy-N-formylkynurenine => 5-Hydroxykynurenine. 5-Hydroxy-N-formylkynurenine + H2O <=> 5-Hydroxykynurenine + Formate (R04911, EC 3.5.1.9). Catalysed by arylformamidase: CMR15_30137.
- 5-Hydroxyindoleacetaldehyde => 5-Hydroxyindoleacetate. 5-Hydroxyindoleacetaldehyde + NAD+ + H2O <=> 5-Hydroxyindoleacetate + H+ + NADH (R04903, EC 1.2.1.3). Catalysed by aldehyde dehydrogenase (NAD+): CMR15_11027, CMR15_20665, betB.
